alpha-Linolenic acid metabolism in Bacteroidales bacterium H3 (metagenomic species pangenome msp_0802)
Subsystem of Gut microbiome atlas model msp_0802, a genome-scale metabolic model of Bacteroidales bacterium H3 (metagenomic species pangenome msp_0802). It holds 3 reactions.
The model file names no subsystems; reactions are grouped by the subsystem or pathway that their identifiers have in BiGG, VMH, KEGG or MetaCyc, so a group may be only a fragment of its pathway.

1. rxn07679, EC 4.2.1.17, 4.2.1.74
   H2O + trans-2-Enoyl-OPC8-CoA => 3-Hydroxy-OPC8-CoA  (cytosol)

2. rxn07683, EC 4.2.1.17, 4.2.1.74
   H2O + trans-2-Enoyl-OPC6-CoA => 3-Hydroxy-OPC6-CoA  (cytosol)

3. rxn07687, EC 4.2.1.17, 4.2.1.74
   H2O + trans-2-Enoyl-OPC4-CoA => 3-Hydroxy-OPC4-CoA  (cytosol)